One subsystem of AGORA2 Cronobacter sakazakii SP291, a genome-scale metabolic model of Cronobacter sakazakii SP291, version 2.01: 4 reactions and 5 genes.

1. 2,3-dihydroxybenzoate adenylate synthase, EC 2.7.7.58
   2,3-Dihydroxybenzoate + ATP + H+ => (2,3-Dihydroxybenzoyl)adenylate + Diphosphate  (cytosol)
   Genes: CSSP291_RS03930

2. NADPH protein-disulfide oxidoreductase
   NADP+ + Protein dithiol <=> H+ + NADPH + Protein disulfide  (cytosol)
   Genes: CSSP291_RS00660

3. triphosphoribosyl-dephospho-CoA synthase
   ATP + Dephospho-CoA + H+ <=> Adenine + 2-(5-triphosphoribosyl)-3-dephospho-CoA  (cytosol)
   Genes: upp or CSSP291_RS03760

4. Peptide-methionine thioredoxin-disulfide S-oxidoreductase
   H2O + Peptide-L-methionine + Oxidized thioredoxin <=> Peptide-L-methionine (R)-S-oxide + Reduced thioredoxin  (cytosol)
   Genes: CSSP291_RS10190

Genes: CSSP291_RS03930, CSSP291_RS00660, upp, CSSP291_RS03760, CSSP291_RS10190

Subsystem: Others